KBase model GCF_001021385.1, a genome-scale metabolic model of Mycobacterium sp. EPa45: subsystems with one or two reactions
The model file names no subsystems; reactions are grouped by the subsystem or pathway that their identifiers have in BiGG, VMH, KEGG or MetaCyc, so a group may be only a fragment of its pathway.

Biosynthesis of siderophore group nonribosomal peptides
1. Isochorismate pyruvate-hydrolase, EC 3.3.2.1
   H2O + Isochorismate => Pyruvate + 2,3-Dihydroxy-2,3-dihydrobenzoate  (cytosol)
   Genes: AB431_RS24925 and AB431_RS21015 and AB431_RS16155 and AB431_RS14345 and AB431_RS22640 and AB431_RS06030

Cysteine Metabolism
1. Sulfate adenyltransferase
   H2O + ATP + GTP + Sulfate <=> Phosphate + PPi + GDP + H+ + APS  (cytosol)
   Genes: AB431_RS02455 and AB431_RS22650 and AB431_RS02460 and AB431_RS22655
2. O3-acetyl-L-serine:thiosulfate 2-amino-2-carboxyethyltransferase (reducing, L-cysteine-forming), EC 2.5.1.47, 2.5.1.49
   H2S2O3 + O-Acetyl-L-serine + trdrd => Acetate + H+ + Sulfite + L-Cysteine + trdox  (cytosol)
   Genes: AB431_RS07185 and AB431_RS27890

(aminomethyl)phosphonate degradation
1. diphosphate phosphohydrolase, EC 3.6.1.1
   H2O + PPi => 2 Phosphate + H+  (cytosol)
   Genes: AB431_RS26850

Methionine Metabolism
1. L-Serine hydro-lyase (adding homocysteine), EC 4.2.1.22
   L-Serine + Homocysteine <=> H2O + Cystathionine  (cytosol)
   Genes: AB431_RS06250

Transport, Vacuolar
1. H2Ot5
   H2O [cytosol] => H2O [extracellular space]
2. L-lysine transport out via proton antiport reversible
   L-Lysine [cytosol] + H+ [extracellular space] <=> L-Lysine [extracellular space] + H+ [cytosol]
   Genes: AB431_RS02110

Purine and Pyrimidine Biosynthesis
1. dihydroorotic acid (menaquinone-8), EC 1.3.3.1
   S-Dihydroorotate + Menaquinone 8 => Orotate + Menaquinol 8  (cytosol)
   Genes: AB431_RS18450

poly(ribitol phosphate) wall teichoic acid biosynthesis I (B. subtilis)
1. UDP-N-acetyl-D-mannosamine:N-acetyl-beta-D-glucosaminyldiphosphoundecaprenol beta-1,4-N-acetylmannosaminyltransferase, EC 2.4.1.187
   UDP-N-acetyl-D-mannosamine + Undecaprenyl diphospho N-acetyl-glucosamine <=> UDP + N-Acetyl-beta-D-mannosaminyl-1,4-N-acetyl-D- glucosaminyldiphosphoundecaprenol  (cytosol)
   Genes: AB431_RS05205

Cyanoamino acid metabolism
1. (5-Glutamyl)-peptide:amino-acid 5-glutamyltransferase, EC 2.3.2.2
   L-Glutamate + L-3-Cyanoalanine <=> H2O + gamma-Glutamyl-beta-cyanoalanine  (cytosol)
   Genes: AB431_RS25505

Vitamin B12 metabolism
1. Precorrin 3A + Oxygen <=> Precorrin 3B
   0.5 O2 + H+ + Precorrin 3A <=> Precorrin 3B  (cytosol)
   Genes: AB431_RS14750

Teichoic acid biosynthesis
1. trans-hexaprenyltranstransferase, EC 2.5.1.-, 2.5.1.30
   Isopentenyldiphosphate + all-trans-Hexaprenyl diphosphate => PPi + H+ + all-trans-Heptaprenyl diphosphate  (cytosol)
   Genes: AB431_RS04335

superpathway of phospholipid biosynthesis I (bacteria)
1. acyl-CoA:sn-glycerol-3-phosphate 1-O-acyltransferase, EC 2.3.1.15
   Glycerol-3-phosphate + strcoa => CoA + 1-octadecanoyl-sn-glycerol 3-phosphate  (cytosol)
   Genes: AB431_RS20700

Peptidoglycan Metabolism
1. Undecaprenyl-diphospho-N-acetylmuramoyl-(N-acetylglucosamine)-, EC 6.3.1.2
   ATP + NH3 + Undecaprenyl-diphospho-N-acetylmuramoyl-(N-acetylglucosamine)-L-alanyl-D-glutamyl-L-lysyl-D-alanyl-D-alanine => ADP + Phosphate + H+ + Undecaprenyl-diphospho-N-acetylmuramoyl-(N-acetylglucosamine)-L-alanyl-D-glutaminyl-L-lysyl-D-alanyl-D-alanine  (cytosol)
   Genes: AB431_RS18940 and AB431_RS27405 and AB431_RS19540 and AB431_RS20085 and AB431_RS18975

Aminobenzoate degradation
1. Acylamide aminohydrolase, EC 3.5.1.4
   H2O + Benzamide => NH3 + Benzoate  (cytosol)
   Genes: AB431_RS03725

Transport, Outer Membrane Porin
1. FE3t4
   fe3 [extracellular space] => fe3 [cytosol]
   Genes: AB431_RS23545 and AB431_RS23540
2. Potassium uptake, EC 1.A.1.-.-
   K+ [extracellular space] <=> K+ [cytosol]
   Genes: AB431_RS04345 and AB431_RS08950

L-idonate degradation
1. D-Gluconate:NADP+ 5-oxidoreductase, EC 1.1.1.69
   NADP + GLCN <=> NADPH + H+ + 5-Dehydrogluconate  (cytosol)
   Genes: AB431_RS21525

superoxide radicals degradation
1. Superoxide:superoxide oxidoreductase, EC 1.15.1.1
   2 H+ + 2 O2- => O2 + H2O2  (cytosol)
   Genes: AB431_RS05995 and AB431_RS03340

superpathway of chorismate metabolism
1. GTP 7,8-8,9-dihydrolase, EC 3.5.4.16
   H2O + GTP => Formate + H+ + 7,8-Dihydroneopterin 3'-triphosphate  (cytosol)
   Genes: AB431_RS26785
2. 1,4-dihydroxy-2-naphthoate octaprenyltransferase, EC 2.5.1.74
   1-4-Dihydroxy-2-naphthoate + Farnesylfarnesylgeraniol => CO2 + PPi + 2-Demethylmenaquinol 8  (cytosol)

choline-O-sulfate degradation
1. Choline sulfate sulfohydrolase, EC 3.1.6.6
   H2O + Choline sulfate => Sulfate + H+ + Choline  (cytosol)
   Genes: AB431_RS02275

TCA cycle VII (acetate-producers)
1. FAD-dependent malate dehydrogenase, EC 1.1.5.4, 1.1.99.16
   L-Malate + Ubiquinone-8 => Oxaloacetate + Ubiquinol-8  (cytosol)
   Genes: AB431_RS11255

Oxidoreduction of electron transfer metabolites
1. NADH dehydrogenase (ubiquinone-8 & 3.5 protons), EC 1.6.5.3
   NADH [cytosol] + 4.5 H+ [cytosol] + Ubiquinone-8 [cytosol] <=> NAD [cytosol] + 3.5 H+ [extracellular space] + Ubiquinol-8 [cytosol]
   Genes: (AB431_RS21715 and AB431_RS12110) or (AB431_RS08695 and AB431_RS08705 and AB431_RS08740 and AB431_RS08690 and AB431_RS08735 and AB431_RS08745 and AB431_RS08710 and AB431_RS08720 and AB431_RS08750 and AB431_RS08755 and AB431_RS08715 and AB431_RS08730 and AB431_RS08700 and AB431_RS08725)

Lipids
1. acyl-CoA dehydrogenase (hexadecanoyl-CoA)
   NADH + H+ + (2E)-Hexadecenoyl-CoA => NAD + Palmitoyl-CoA  (cytosol)
   Genes: AB431_RS21780 and AB431_RS26510 and AB431_RS21765 and AB431_RS02400 and AB431_RS12845 and AB431_RS17315 and AB431_RS28450 and AB431_RS01770 and AB431_RS00615 and AB431_RS08905 and AB431_RS17940 and AB431_RS26215

glycerol degradation V
1. Phosphoenolpyruvate:glycerone phosphotransferase, EC 2.7.1.121
   Phosphoenolpyruvate + Glycerone <=> Pyruvate + Glycerone-phosphate  (cytosol)
   Genes: AB431_RS10275 or AB431_RS10275 or AB431_RS10275 or AB431_RS10280 or AB431_RS10275 or AB431_RS10285

heterolactic fermentation
1. rxn11040, EC 1.1.1.343, 1.1.1.44
   NAD + 6-Phospho-D-gluconate <=> NADH + CO2 + D-Ribulose5-phosphate  (cytosol)
   Genes: AB431_RS18370 and AB431_RS16970 and AB431_RS00015

ATP biosynthesis
1. F(1)-ATPase, EC 3.6.3.14, 7.1.2.2
   ADP [cytosol] + Phosphate [cytosol] + 4 H+ [extracellular space] <=> H2O [cytosol] + ATP [cytosol] + 3 H+ [cytosol]
   Genes: AB431_RS22195 and AB431_RS22210 and AB431_RS22200 and AB431_RS22205 and AB431_RS22190 and AB431_RS22230

adenosylcobalamin biosynthesis II (aerobic)
1. S-adenosyl-L-methionine:uroporphyrinogen-III C-methyltransferase, EC 2.1.1.107
   S-Adenosyl-L-methionine + UroporphyrinogenIII <=> S-Adenosyl-homocysteine + H+ + Precorrin 1  (cytosol)
   Genes: AB431_RS11280 and AB431_RS03910
2. S-adenosyl-L-methionine:precorrin-1 C-methyltransferase, EC 2.1.1.107
   S-Adenosyl-L-methionine + Precorrin 1 <=> S-Adenosyl-homocysteine + Precorrin 2  (cytosol)
   Genes: AB431_RS11280 and AB431_RS03910

D-Alanine metabolism
1. alanine racemase, EC 5.1.1.1
   L-Alanine <=> D-Alanine  (cytosol)
   Genes: AB431_RS06870
2. D-AlanineD-Alanine ligase (ADP-forming), EC 6.3.2.4
   ATP + 2 D-Alanine => ADP + Phosphate + H+ + Ala-Ala  (cytosol)

Butanoate metabolism
1. Acetoacetate:CoA ligase (AMP-forming), EC 6.2.1.16
   ATP + CoA + Acetoacetate => PPi + AMP + H+ + Acetoacetyl-CoA  (cytosol)
   Genes: (AB431_RS23150 and AB431_RS02155) or (AB431_RS23185 and AB431_RS14240 and AB431_RS24720 and AB431_RS26245 and AB431_RS08580 and AB431_RS12665 and AB431_RS21340 and AB431_RS02155 and AB431_RS17385 and AB431_RS08105 and AB431_RS22260 and AB431_RS01425 and AB431_RS04225 and AB431_RS22335 and AB431_RS04235 and AB431_RS01945 and AB431_RS17375 and AB431_RS25085 and AB431_RS02030 and AB431_RS21355 and AB431_RS15135 and AB431_RS00660 and AB431_RS26220 and AB431_RS25765 and AB431_RS18740 and AB431_RS12265 and AB431_RS22355 and AB431_RS14220 and AB431_RS23630 and AB431_RS21475 and AB431_RS09575 and AB431_RS00500 and AB431_RS26500 and AB431_RS25090 and AB431_RS01840 and AB431_RS07375 and AB431_RS01755 and AB431_RS25795 and AB431_RS25080 and AB431_RS09445 and AB431_RS14420 and AB431_RS04880 and AB431_RS23150 and AB431_RS02395 and AB431_RS16095 and AB431_RS14540 and AB431_RS11595 and AB431_RS25015 and AB431_RS14380)

aerobic respiration I (cytochrome c)
1. dihydronicotinamide adenine dinucleotide-coenzyme Q reductase, EC 1.6.5.2, 1.6.5.3, 1.6.5.9
   NADH + H+ + Ubiquinone-8 => NAD + Ubiquinol-8  (cytosol)
   Genes: (AB431_RS16905 and AB431_RS14530 and AB431_RS15925 and AB431_RS17250 and AB431_RS23665) or AB431_RS12650
2. fumarate reductase complex (i.e. FRD, involved in anaerobic respiration, repressed in aerobic respiration), EC 1.3.5.1, 1.3.99.1
   Succinate + Ubiquinone-8 <=> Fumarate + Ubiquinol-8  (cytosol)
   Genes: (AB431_RS02045 and AB431_RS15615 and AB431_RS07385) or (AB431_RS07390 and AB431_RS07395) or (AB431_RS15615 and AB431_RS07385 and AB431_RS07380 and AB431_RS02045 and AB431_RS02040)

acetoin degradation
1. acetyl-CoA:acetoin O-acetyltransferase, EC 2.3.1.190
   NAD + CoA + ACTN <=> NADH + Acetyl-CoA + H+ + Acetaldehyde  (cytosol)
   Genes: AB431_RS12210 and AB431_RS12215 and AB431_RS12205 and AB431_RS25745

ophiobolin F biosynthesis
1. geranylgeranyl-diphosphate:isopentenyl-diphosphate transtransferase, EC 2.5.1.81
   Isopentenyldiphosphate + Geranylgeranyl diphosphate => PPi + H+ + pendp  (cytosol)
   Genes: AB431_RS04335

enterobacterial common antigen biosynthesis
1. UDP-N-acetyl-D-glucosamine:undecaprenyl-phosphate N-acetyl-D-glucosamine phosphotransferase, EC 2.7.8.33
   UDP-N-acetylglucosamine + Undecaprenylphosphate <=> UMP + Undecaprenyl diphospho N-acetyl-glucosamine  (cytosol)
   Genes: AB431_RS22235

L-carnitine degradation I
1. Carnityl-CoA dehydratse, EC 4.2.1.-, 4.2.1.149
   Carnitinyl-CoA <=> H2O + crotonobetainyl-CoA  (cytosol)
   Genes: AB431_RS20210

Quinone Biosynthesis
1. PPTT, EC 2.5.1.-, 2.5.1.33
   Isopentenyldiphosphate + pendp => PPi + H+ + all-trans-Hexaprenyl diphosphate  (cytosol)
   Genes: AB431_RS04335

L-methionine salvage from L-homocysteine
1. S-methylmethionine homocysteine transmethylase, EC 2.1.1.10
   Homocysteine + S-Methyl-L-methionine <=> 2 L-Methionine + H+  (cytosol)
   Genes: AB431_RS16270

pyruvate fermentation to hexanol (engineered)
1. trans-2-hexenoyl-CoA  reductase (NAD+), EC 1.3.1.44
   NADH + H+ + (2E)-Hexenoyl-CoA => NAD + Hexanoyl-CoA  (cytosol)
   Genes: AB431_RS21780 and AB431_RS26510 and AB431_RS21765 and AB431_RS02400 and AB431_RS12845 and AB431_RS17315 and AB431_RS28450 and AB431_RS01770 and AB431_RS00615 and AB431_RS08905 and AB431_RS17940 and AB431_RS26215

pyruvate to cytochrome bo oxidase electron transfer
1. pyruvic (cytochrome b1) dehydrogenase, EC 1.2.2.2, 1.2.5.1
   H2O + Pyruvate + Ubiquinone-8 => CO2 + Acetate + Ubiquinol-8  (cytosol)
   Genes: AB431_RS02555

long-chain fatty acid activation
1. acyl-coenzyme A ligase, EC 6.2.1.3
   ATP + CoA + ocdca => PPi + AMP + H+ + strcoa  (cytosol)
   Genes: AB431_RS23185 and AB431_RS14240 and AB431_RS24720 and AB431_RS26245 and AB431_RS08580 and AB431_RS12665 and AB431_RS21340 and AB431_RS02155 and AB431_RS17385 and AB431_RS08105 and AB431_RS22260 and AB431_RS01425 and AB431_RS04225 and AB431_RS22335 and AB431_RS04235 and AB431_RS01945 and AB431_RS17375 and AB431_RS25085 and AB431_RS02030 and AB431_RS00660 and AB431_RS15135 and AB431_RS21355 and AB431_RS26220 and AB431_RS25765 and AB431_RS18740 and AB431_RS12265 and AB431_RS22355 and AB431_RS14220 and AB431_RS23630 and AB431_RS21475 and AB431_RS07375 and AB431_RS00500 and AB431_RS26500 and AB431_RS25090 and AB431_RS01840 and AB431_RS09575 and AB431_RS01755 and AB431_RS25795 and AB431_RS25080 and AB431_RS09445 and AB431_RS14420 and AB431_RS04880 and AB431_RS16095 and AB431_RS14540 and AB431_RS23150 and AB431_RS02395 and AB431_RS11595 and AB431_RS25015 and AB431_RS14380
2. acyl-coenzyme A ligase, EC 6.2.1.3
   ATP + CoA + Myristic acid => PPi + AMP + H+ + Myristoyl-CoA  (cytosol)
   Genes: AB431_RS23185 and AB431_RS14240 and AB431_RS24720 and AB431_RS26245 and AB431_RS08580 and AB431_RS12665 and AB431_RS21340 and AB431_RS02155 and AB431_RS17385 and AB431_RS08105 and AB431_RS22260 and AB431_RS01425 and AB431_RS04225 and AB431_RS22335 and AB431_RS04235 and AB431_RS01945 and AB431_RS17375 and AB431_RS25085 and AB431_RS02030 and AB431_RS15135 and AB431_RS21355 and AB431_RS00660 and AB431_RS26220 and AB431_RS25765 and AB431_RS18740 and AB431_RS12265 and AB431_RS22355 and AB431_RS14220 and AB431_RS23630 and AB431_RS21475 and AB431_RS09575 and AB431_RS00500 and AB431_RS07375 and AB431_RS01840 and AB431_RS25090 and AB431_RS26500 and AB431_RS01755 and AB431_RS25795 and AB431_RS25080 and AB431_RS09445 and AB431_RS14420 and AB431_RS04880 and AB431_RS23150 and AB431_RS02395 and AB431_RS14540 and AB431_RS16095 and AB431_RS11595 and AB431_RS25015 and AB431_RS14380

L-valine degradation I
1. isobutyryl-CoA dehydrogenase, EC 1.3.8.-
   FADH2 + Methacrylyl-CoA => FAD + H+ + Isobutyryl-CoA  (cytosol)
   Genes: AB431_RS05850 or AB431_RS08900

Valine, leucine, and isoleucine metabolism
1. 3-Hydroxy-2-methylpropanoate:NAD+ oxidoreductase, EC 1.1.1.31
   NAD + 3-Hydroxyisobutyrate <=> NADH + H+ + 3-Oxo-2-methylpropanoate  (cytosol)
   Genes: (AB431_RS05845 and AB431_RS21740 and AB431_RS25945) or (AB431_RS24725 and AB431_RS03665 and AB431_RS21840)

Central Metabolism
1. 2-oxoglutarate synthase (rev), EC 1.2.7.3
   CO2 + H+ + Succinyl-CoA + Reducedferredoxin <=> CoA + 2-Oxoglutarate + Oxidizedferredoxin  (cytosol)
   Genes: AB431_RS20315 or AB431_RS20310

Carbon fixation pathways in prokaryotes
1. Succinate:(acceptor) oxidoreductase, EC 1.3.99.1
   Fumarate + FADH2 => FAD + Succinate + H+  (cytosol)
   Genes: AB431_RS07395 or AB431_RS07390 or (AB431_RS15615 and AB431_RS07385 and AB431_RS07380 and AB431_RS02045 and AB431_RS02040)

superpathway of cytosolic glycolysis (plants), pyruvate dehydrogenase and TCA cycle
1. 2-Oxoglutarate dehydrogenase complex, EC 1.2.1.M9, 1.2.4.2, 1.8.1.4
   NAD + CoA + 2-Oxoglutarate <=> NADH + CO2 + Succinyl-CoA  (cytosol)
   Genes: AB431_RS22950 or AB431_RS22950

Channel-type facilitator
1. potassium transport out via proton antiport, EC 2.A.37.-.-
   H+ [extracellular space] + K+ [cytosol] <=> H+ [cytosol] + K+ [extracellular space]
   Genes: AB431_RS11965 and AB431_RS11970

Styrene degradation
1. AMID5, EC 3.5.1.4
   H2O + Acrylamide => NH3 + Acrylate  (cytosol)
   Genes: AB431_RS03725

trehalose biosynthesis I
1. UDPglucose:D-glucose-6-phosphate 1-alpha-D-glucosyltransferase, EC 2.4.1.15
   UDP-glucose + D-glucose-6-phosphate <=> UDP + Trehalose 6-phosphate  (cytosol)
   Genes: AB431_RS26145

Inositol Metabolism
1. rxn03931, EC 3.7.1.-
   H2O + DKDI => H+ + DKH  (cytosol)
   Genes: AB431_RS20410

Nucleotide Metabolism
1. adenylate kinase (Inorganic triphosphate)
   AMP + Triphosphate <=> ADP + PPi  (cytosol)
   Genes: AB431_RS05800

arsenic detoxification (mammals)
1. arsenite transporter via uniport
   Arsenite [cytosol] <=> Arsenite [extracellular space]
   Genes: AB431_RS26610

superpathway of histidine, purine, and pyrimidine biosynthesis
1. (S)-dihydroorotate:quinone oxidoreductase, EC 1.3.3.1, 1.3.5.2
   S-Dihydroorotate + Ubiquinone-8 => Orotate + Ubiquinol-8  (cytosol)
   Genes: AB431_RS18450

Tryptophan metabolism
1. Indole-3-acetamide amidohydrolase, EC 3.5.1.4
   H2O + Indole-3-acetamide => NH3 + Indoleacetate  (cytosol)
   Genes: AB431_RS03725

Respiration
1. Ferredoxin:NADP+ oxidoreductase, EC 1.18.1.2
   NADP + H+ + Reducedferredoxin <=> NADPH + Oxidizedferredoxin  (cytosol)
   Genes: AB431_RS24580 and AB431_RS08940

sedoheptulose bisphosphate bypass
1. ATP:Sedoheptulose 7-phosphate 1-phosphotransferase, EC 2.7.1.11
   ATP + Sedoheptulose7-phosphate <=> ADP + H+ + Sedoheptulose 1,7-bisphosphate  (cytosol)
   Genes: AB431_RS10270

superpathway of purine nucleotides de novo biosynthesis II
1. glycinamide ribonucleotide transformylase, EC 2.1.2.-
   ATP + Formate + GAR => ADP + Phosphate + H+ + N-Formyl-GAR  (cytosol)
   Genes: AB431_RS03045

pentose phosphate pathway (oxidative branch) I
1. D-glucose-6-phosphate:NADP+ 1-oxidoreductase, EC 1.1.1.363, 1.1.1.49
   NADP + D-glucose-6-phosphate <=> NADPH + H+ + 6-phospho-D-glucono-1-5-lactone  (cytosol)
   Genes: AB431_RS18375 and AB431_RS13450

Fatty acid activation
1. fatty-acid--CoA ligase (octadecenoate)
   ATP + CoA + octadecenoate => PPi + AMP + Octadecenoyl-CoA  (cytosol)
   Genes: AB431_RS23185 and AB431_RS14240 and AB431_RS24720 and AB431_RS26245 and AB431_RS08580 and AB431_RS12665 and AB431_RS21340 and AB431_RS02155 and AB431_RS17385 and AB431_RS08105 and AB431_RS22260 and AB431_RS01425 and AB431_RS04225 and AB431_RS22335 and AB431_RS04235 and AB431_RS01945 and AB431_RS17375 and AB431_RS25085 and AB431_RS15135 and AB431_RS21355 and AB431_RS00660 and AB431_RS02030 and AB431_RS26220 and AB431_RS25765 and AB431_RS18740 and AB431_RS12265 and AB431_RS22355 and AB431_RS14220 and AB431_RS23630 and AB431_RS21475 and AB431_RS09575 and AB431_RS07375 and AB431_RS26500 and AB431_RS00500 and AB431_RS01840 and AB431_RS25090 and AB431_RS01755 and AB431_RS25080 and AB431_RS25795 and AB431_RS09445 and AB431_RS23150 and AB431_RS04880 and AB431_RS14540 and AB431_RS02395 and AB431_RS16095 and AB431_RS14420 and AB431_RS11595 and AB431_RS25015 and AB431_RS14380

L-lysine biosynthesis I
1. L-Aspartate-4-semialdehyde hydro-lyase (adding pyruvate and cyclizing), EC 4.2.1.52
   Pyruvate + L-Aspartate4-semialdehyde => 2 H2O + H+ + Dihydrodipicolinate  (cytosol)

Threonine and Lysine Metabolism
1. diaminopimelate dehydrogenase
   NADPH + NH3 + 2 H+ + tetrahydrodipicolinate => NADP + meso-2,6-Diaminopimelate  (cytosol)

Transport, extracellular
1. calcium transport in/out via proton antiporter, EC 2.A.19.-.-
   Ca2+ [extracellular space] + H+ [cytosol] => Ca2+ [cytosol] + H+ [extracellular space]

Fatty acid synthesis
1. b-ketoacyl synthetase (n-C18:1)
   15 NADPH + Acetyl-CoA + 22 H+ + 8 Malonyl-CoA => 7 H2O + 15 NADP + 9 CoA + 8 CO2 + octadecenoate  (cytosol)